bin5.mdl (vicru93/Community-scale-metabolic-modelling-in-AD): Exchange and demand reactions
Organism: an organism or community that the file does not name
92 reactions.

Boundary reactions, extracellular space, both ways: L-methionine R-oxide; Fe-enterochlin; L-Methionine S-oxide; H2S2O3; Cl-; H+; BIOT; CO2; ala-L-asp-L; Ala-Gln; L-Glutamate; gly-glu-L; fe3; BDOH; Ca2+; Vitamin B12; Putrescine; D-Ribose; L-Proline; Ni2+; Tetrathionate; Enterobactin; D-Lactate; Phosphate; Cbl; Mg; met-L-ala-L; Acetaldehyde; Na+; Gly-Leu; L-Valine; Uracil; Ethanol; (R)-1,2-Propanediol; Ala-Leu; L-Methionine; gly-asn-L; Gly-Phe; L-Leucine; Propionate; Pb; ala-L-glu-L; K+; Riboflavin; Maltose; L-Isoleucine; Acetate; Amylotriose; Thyminose; Zn2+; Sulfate; CoA; H2S; Sulfite; Co2+; gly-pro-L; Fe2+; Folate; gly-asp-L; Gly-Tyr; chromate; Hg2+; Ala-Ala; Formate; Maltohexaose; ala-L-Thr-L; Gly-Gln; Citrate; D-Glucarate; Calomide; Spermidine; Molybdate; Cd2+; Ala-His; H2O; L-Serine; Cys-Gly; Cu2+; L-alanylglycine; O2; Thiamin; Gly-Met; Pyruvate; Galactose; NH3; Methanol; D-Methionine; L-Lysine; Gly-Cys; Mn2+.

Boundary reactions, cytosol, leaves the system: glycogen(n-1); Biomass.